Starch and sucrose metabolism - Staphylococcus aureus subsp. aureus ST228/10497 (MRSA)
KEGG pathway sauj00500
Organism: Staphylococcus aureus subsp. aureus ST228/10497 (MRSA) (Prokaryotes > Bacteria > Bacilli > Staphylococcus)
Projected from a reference pathway through KEGG orthologs, so not all of it need apply to this organism.
Class: Metabolism > Carbohydrate metabolism

[Reactions]
- D-Glucose 1-phosphate => UDP-glucose. UTP + D-Glucose 1-phosphate <=> Diphosphate + UDP-glucose (R00289, EC 2.7.7.9). Catalysed by UTP--glucose-1-phosphate uridylyltransferase: gtaB (SAI2T2_1018610).
- D-Glucose 1-phosphate <=> D-Glucose 6-phosphate (R08639, EC 5.4.2.2). Catalysed by phosphoglucomutase: SAI2T2_1018560.
- D-Glucose => D-Glucose 6-phosphate. ATP + D-Glucose <=> ADP + D-Glucose 6-phosphate (R00299, EC 2.7.1.2). Catalysed by glucokinase: glcK (SAI2T2_1011240).
- D-Glucose 6-phosphate <=> D-Fructose 6-phosphate (R00771, EC 5.3.1.9). Catalysed by glucose-6-phosphate isomerase: SAI2T2_1006750.
- alpha,alpha'-Trehalose 6-phosphate => D-Glucose + D-Glucose 6-phosphate. H2O + alpha,alpha'-Trehalose 6-phosphate <=> D-Glucose + D-Glucose 6-phosphate (R00837, EC 3.2.1.93). Catalysed by trehalose-6-phosphate hydrolase: SAI2T2_1003490.
- alpha,alpha-Trehalose => alpha,alpha'-Trehalose 6-phosphate. alpha,alpha-Trehalose + Protein N(pi)-phospho-L-histidine <=> alpha,alpha'-Trehalose 6-phosphate + Protein histidine (R02780, EC 2.7.1.201). Catalysed by sugar PTS system EIIA component: SAI2T2_1010300; trehalose PTS system EIIBC or EIIBCA component: SAI2T2_1003480.
- 6-Phospho-beta-D-glucosyl-(1,4)-D-glucose => D-Glucose 6-phosphate + D-Glucose. 6-Phospho-beta-D-glucosyl-(1,4)-D-glucose + H2O <=> D-Glucose + D-Glucose 6-phosphate (R00839, EC 3.2.1.86). Catalysed by 6-phospho-beta-glucosidase: bglA (SAI2T2_1002060).
- Maltose => D-Glucose. Maltose + H2O <=> 2 D-Glucose (R00028, EC 3.2.1.20). Catalysed by alpha-glucosidase: SAI2T2_1010970.
- Maltose => Maltose 6'-phosphate. Protein N(pi)-phospho-L-histidine + Maltose <=> Protein histidine + Maltose 6'-phosphate (R04111, EC 2.7.1.208). Catalysed by alpha-glucoside PTS system EIICB component: glvC (SAI2T2_1017160); sugar PTS system EIIA component: SAI2T2_1010300; maltose/glucose PTS system EIICB component: SAI2T2_1001850.
- Sucrose => D-Glucose + D-Fructose. Sucrose + H2O <=> D-Fructose + D-Glucose (R00801, EC 3.2.1.20, 3.2.1.26). Catalysed by alpha-glucosidase: SAI2T2_1010970; beta-fructofuranosidase: scrB (SAI2T2_1014990).
- D-Fructose => D-Fructose 6-phosphate. ATP + D-Fructose <=> ADP + D-Fructose 6-phosphate (R00760, EC 2.7.1.4). Catalysed by fructokinase: SAI2T2_1014980.
- Sucrose => Sucrose 6-phosphate. Sucrose + Protein N(pi)-phospho-L-histidine <=> Sucrose 6-phosphate + Protein histidine (R00811, EC 2.7.1.211). Catalysed by sucrose PTS system EIIBCA or EIIBC component: SAI2T2_1001420, scrA (SAI2T2_1017640).
- Sucrose 6-phosphate => D-Fructose + D-Glucose 6-phosphate. Sucrose 6-phosphate + H2O <=> D-Fructose + D-Glucose 6-phosphate (R03921, EC 3.2.1.26). Catalysed by beta-fructofuranosidase: scrB.
